One subsystem of Bordetella pertussis Tohama I SEED model (ModelSEED/ProjectNotebooks), a genome-scale metabolic model of Bordetella pertussis Tohama I: 3 reactions and 8 genes.

1. 3-Phospho-D-glycerate:NAD+ 2-oxidoreductase, EC 1.1.1.95
   NAD + 3-Phosphoglycerate ⇌ NADH + H+ + 3-Phosphonooxypyruvate  (cytosol)
   Genes: peg.128 or peg.2016 or peg.242 or peg.2886 or peg.3128

2. 3-Phosphoserine:2-oxoglutarate aminotransferase, EC 2.6.1.52
   2-Oxoglutarate + phosphoserine ⇌ L-Glutamate + 3-Phosphonooxypyruvate  (cytosol)
   Genes: peg.825

3. L-O-Phosphoserine phosphohydrolase, EC 3.1.3.3
   H2O + phosphoserine → Phosphate + L-Serine + H+  (cytosol)
   Genes: peg.205 or peg.752

Genes: peg.128, peg.2016, peg.242, peg.2886, peg.3128, peg.825, peg.205, peg.752

Subsystem: Serine Biosynthesis